Path2Models BMID000000142438: Inositol phosphate metabolism
Organism: Streptococcus intermedius (strain JTH08)
4 reactions and 3 genes.
The model assigns no subsystems; reactions are grouped by the KEGG pathway of their KEGG reaction, so a group may be only a fragment of its pathway. Arrows are two-way because the pipeline did not curate directions.

- glycerone phosphate <-> D-glyceraldehyde 3-phosphate in the intracellular. D-glyceraldehyde-3-phosphate aldose-ketose-isomerase (EC 5.3.1.1), encoded by SCIM_0605 or SCIM_1699.
- H2O + 1D-myo-inositol 3-phosphate(2-) <-> myo-inositol + phosphate in the intracellular. 1D-myo-Inositol 3-phosphate phosphohydrolase (EC 3.1.3.25), encoded by SCIM_1047.
- H2O + 1D-myo-inositol 4-phosphate(2-) <-> myo-inositol + phosphate in the intracellular. 1D-myo-Inositol 4-phosphate phosphohydrolase (EC 3.1.3.25), encoded by SCIM_1047.
- H2O + 1D-myo-inositol 1-phosphate(2-) <-> myo-inositol + phosphate in the intracellular. 1D-myo-Inositol 1-phosphate phosphohydrolase (EC 3.1.3.25), encoded by SCIM_1047.

Genes: SCIM_0605, SCIM_1699, SCIM_1047